KBase model GCF_001606025.1: Sulfur metabolism
Organism: Psychrobacter alimentarius
3 reactions and 2 genes.
The model file names no subsystems; reactions are grouped by the subsystem or pathway that their identifiers have in BiGG, VMH, KEGG or MetaCyc, so a group may be only a fragment of its pathway.

1. AMP,sulfite:thioredoxin-disulfide oxidoreductase(adenosine-5'-phosphosulfate-forming) (rxn05256_c0), EC 1.8.4.10
   APS + trdrd -> AMP + H+ + Sulfite + trdox  (cytosol)
   Genes: A3K91_RS06985
   KEGG R07176

2. hydrogen-sulfide:NADP+ oxidoreductase (rxn00623_c0), EC 1.8.1.2, 1.8.2.2
   3 H2O + 3 NADP + H2S <-> 3 NADPH + 3 H+ + Sulfite  (cytosol)
   Genes: A3K91_RS06975
   KEGG R00858

3. adenosine 3',5'-bisphosphate,sulfite:oxidized-thioredoxin oxidoreductase (3'-phosphoadenosine-5'-phosphosulfate -forming) (rxn05239_c0), EC 1.8.4.8
   3-phosphoadenylylsulfate + trdrd -> Adenosine 3-5-bisphosphate + H+ + Sulfite + trdox  (cytosol)
   Genes: A3K91_RS06985
   KEGG R02021